One subsystem of GCA_000024945.1 (dienerlab/2026_strain_course), a genome-scale metabolic model of an organism or community that the file does not name: 9 reactions and 1 gene.

1. (2E,6E)-farnesyl-diphosphate:isopentenyl-diphosphate cistransferase (adding 8 isopentenyl units), EC 2.5.1.31
   7 Isopentenyldiphosphate + trans,trans,cis-Geranylgeranyl diphosphate -> 7 PPi + 7 H+ + Bactoprenyl diphosphate  (cytosol)
   Genes: CP001820_1_862

2. Undecaprenyl diphosphate synthase, EC 2.5.1.31
   8 Isopentenyldiphosphate + Farnesyldiphosphate -> 8 PPi + 8 H+ + Bactoprenyl diphosphate  (cytosol)
   Genes: CP001820_1_862

3. trans,trans,cis-geranylgeranyl-diphosphate:isopentenyl-diphosphate, EC 2.5.1.31
   H+ + Isopentenyldiphosphate + trans,trans,cis-Geranylgeranyl diphosphate -> PPi + ditrans,dicis-Pentaprenyl diphosphate  (cytosol)
   Genes: CP001820_1_862

4. ditrans,dicis-pentaprenyl-diphosphate:isopentenyl-diphosphate, EC 2.5.1.31
   Isopentenyldiphosphate + ditrans,dicis-Pentaprenyl diphosphate -> PPi + H+ + ditrans,tricis-Hexaprenyl diphosphate  (cytosol)
   Genes: CP001820_1_862

5. ditrans,tricis-hexaprenyl-diphosphate:isopentenyl-diphosphate, EC 2.5.1.31
   Isopentenyldiphosphate + ditrans,tricis-Hexaprenyl diphosphate -> PPi + H+ + ditrans,tetracis-Heptaprenyl diphosphate  (cytosol)
   Genes: CP001820_1_862

6. ditrans,tetracis-heptaprenyl-diphosphate:isopentenyl-diphosphate, EC 2.5.1.31
   Isopentenyldiphosphate + ditrans,tetracis-Heptaprenyl diphosphate -> PPi + H+ + ditrans,pentacis-Octaprenyl diphosphate  (cytosol)
   Genes: CP001820_1_862

7. ditrans,pentacis-octaprenyl-diphosphate:isopentenyl-diphosphate, EC 2.5.1.31
   Isopentenyldiphosphate + ditrans,pentacis-Octaprenyl diphosphate -> PPi + H+ + ditrans,hexacis-Nonaprenyl diphosphate  (cytosol)
   Genes: CP001820_1_862

8. ditrans,hexacis-nonaprenyl-diphosphate:isopentenyl-diphosphate, EC 2.5.1.31
   Isopentenyldiphosphate + ditrans,hexacis-Nonaprenyl diphosphate -> PPi + 3 H+ + all trans Decaprenyl diphosphate  (cytosol)
   Genes: CP001820_1_862

9. Di-trans-poly-cis-decaprenylcistransferase, EC 2.5.1.31
   Isopentenyldiphosphate + all trans Decaprenyl diphosphate -> PPi + H+ + Bactoprenyl diphosphate  (cytosol)
   Genes: CP001820_1_862

Subsystem: di-trans,poly-cis-undecaprenyl phosphate biosynthesis